# Nucleotide metabolism - Pseudoalteromonas aliena
KEGG pathway paln01232
Organism: Pseudoalteromonas aliena (Prokaryotes > Bacteria > other Gammaproteobacteria > Pseudoalteromonas)
Genes are placed on KEGG's reference pathway by orthology. The organism may not use every step.
Only part of this genome's gene assignments is listed here.
Class: Pathway map

Deoxyribonucleotide biosynthesis, ADP/GDP/CDP/UDP => dATP/dGTP/dCTP/dUTP (module M00053, complete in this genome)
1) ADP => dADP. dADP + Thioredoxin disulfide + H2O <=> Thioredoxin + ADP (R02017, EC 1.17.4.1). Catalysed by ribonucleoside-diphosphate reductase alpha chain: B0W48_17030; ribonucleoside-diphosphate reductase beta chain: B0W48_17035.
2) dADP <=> dATP. ATP + dADP <=> ADP + dATP (R01137, EC 2.7.4.6). Catalysed by nucleoside-diphosphate kinase: B0W48_02630.
3) New starting compound: GDP => dGDP. dGDP + Thioredoxin disulfide + H2O <=> GDP + Thioredoxin (R02019, EC 1.17.4.1). Catalysed by ribonucleoside-diphosphate reductase alpha chain: B0W48_17030; ribonucleoside-diphosphate reductase beta chain: B0W48_17035.
4) dGDP <=> dGTP. ATP + dGDP <=> ADP + dGTP (R01857, EC 2.7.4.6). Catalysed by nucleoside-diphosphate kinase: B0W48_02630.
5) New starting compound: CDP => dCDP. dCDP + Thioredoxin disulfide + H2O <=> Thioredoxin + CDP (R02024, EC 1.17.4.1). Catalysed by ribonucleoside-diphosphate reductase alpha chain: B0W48_17030; ribonucleoside-diphosphate reductase beta chain: B0W48_17035.
6) dCDP <=> dCTP. ATP + dCDP <=> ADP + dCTP (R02326, EC 2.7.4.6). Catalysed by nucleoside-diphosphate kinase: B0W48_02630.
7) New starting compound: UDP <=> dUDP. dUDP + Thioredoxin disulfide + H2O <=> Thioredoxin + UDP (R02018, EC 1.17.4.1). Catalysed by ribonucleoside-diphosphate reductase alpha chain: B0W48_17030; ribonucleoside-diphosphate reductase beta chain: B0W48_17035.
8) dUDP <=> dUTP. ATP + dUDP <=> ADP + dUTP (R02331, EC 2.7.4.6). Catalysed by nucleoside-diphosphate kinase: B0W48_02630.

Guanine ribonucleotide biosynthesis, IMP => GDP,GTP (module M00050, complete in this genome)
1) IMP => Xanthosine 5'-phosphate. IMP + NAD+ + H2O <=> Xanthosine 5'-phosphate + NADH + H+ (R01130, EC 1.1.1.205). Catalysed by IMP dehydrogenase: B0W48_04215.
2) Xanthosine 5'-phosphate => GMP. ATP + Xanthosine 5'-phosphate + Ammonia <=> AMP + Diphosphate + GMP (R01230, EC 6.3.5.2). Catalysed by GMP synthase (glutamine-hydrolysing): B0W48_04210. Alternatively: ATP + Xanthosine 5'-phosphate + L-Glutamine + H2O <=> AMP + Diphosphate + GMP + L-Glutamate (R01231, EC 6.3.5.2). Catalysed by GMP synthase (glutamine-hydrolysing): B0W48_04210.
3) GMP <=> GDP. ATP + GMP <=> ADP + GDP (R00332, EC 2.7.4.8). Catalysed by guanylate kinase: B0W48_06775.
4) GDP <=> GTP. ATP + GDP <=> ADP + GTP (R00330, EC 2.7.4.6). Catalysed by nucleoside-diphosphate kinase: B0W48_02630.

Pyrimidine ribonucleotide biosynthesis, UMP => UDP/UTP,CDP/CTP (module M00052, complete in this genome)
1) UMP <=> UDP. ATP + UMP <=> ADP + UDP (R00158, EC 2.7.4.22). Catalysed by uridylate kinase: B0W48_13515.
2) UDP <=> UTP. ATP + UDP <=> ADP + UTP (R00156, EC 2.7.4.6). Catalysed by nucleoside-diphosphate kinase: B0W48_02630.
3) UTP => CTP. ATP + UTP + Ammonia <=> ADP + Orthophosphate + CTP (R00571, EC 6.3.4.2). Catalysed by CTP synthase: pyrG (B0W48_12165). Alternatively: ATP + UTP + L-Glutamine + H2O <=> ADP + Orthophosphate + CTP + L-Glutamate (R00573, EC 6.3.4.2). Catalysed by CTP synthase: pyrG.
4) CTP <=> CDP. ATP + CDP <=> ADP + CTP (R00570, EC 2.7.4.6). Catalysed by nucleoside-diphosphate kinase: B0W48_02630.

Adenine ribonucleotide biosynthesis, IMP => ADP,ATP (module M00049, complete in this genome)
1) IMP => N6-(1,2-Dicarboxyethyl)-AMP. GTP + IMP + L-Aspartate <=> GDP + Orthophosphate + N6-(1,2-Dicarboxyethyl)-AMP (R01135, EC 6.3.4.4). Catalysed by adenylosuccinate synthase: B0W48_09890.
2) N6-(1,2-Dicarboxyethyl)-AMP => AMP. N6-(1,2-Dicarboxyethyl)-AMP <=> Fumarate + AMP (R01083, EC 4.3.2.2). Catalysed by adenylosuccinate lyase: B0W48_15840.
3) AMP <=> ADP. ATP + AMP <=> 2 ADP (R00127, EC 2.7.4.3). Catalysed by adenylate kinase: B0W48_15390.
4) ADP <=> ATP. ATP + NDP <=> ADP + Nucleoside triphosphate (R00331, EC 2.7.4.6). Catalysed by nucleoside-diphosphate kinase: B0W48_02630.

Pyrimidine deoxyribonucleotide biosynthesis, UDP => dTTP (module M00938, partly present)
1) UDP <=> dUDP. Reaction R02018 (B0W48_17030, B0W48_17035), as in step 7 of module M00053.
2) dUDP <=> dUTP. Reaction R02331 (B0W48_02630), as in step 8 of module M00053.
3) dUTP => dUMP. Reaction R02100.
4) dUMP => dTMP. dUMP + 5,10-Methylenetetrahydrofolate <=> Dihydrofolate + dTMP (R02101, EC 2.1.1.45). Catalysed by thymidylate synthase: B0W48_12200.
5) dTMP => dTDP. ATP + dTMP <=> ADP + dTDP (R02094, EC 2.7.4.9). Catalysed by dTMP kinase: B0W48_18665.
6) dTDP <=> dTTP. ATP + dTDP <=> ADP + dTTP (R02093, EC 2.7.4.6). Catalysed by nucleoside-diphosphate kinase: B0W48_02630.

Adenine ribonucleotide degradation, AMP => Urate (module M00958, partly present)
1) AMP => IMP. Reaction R00181.
2) IMP => Inosine. IMP + H2O <=> Inosine + Orthophosphate (R01126, EC 3.1.3.5). Catalysed by 5'/3'-nucleotidase: B0W48_11915; 5'-nucleotidase / UDP-sugar diphosphatase: ushA (B0W48_00370), B0W48_13185.
3) From the substrate of step 1: AMP => Adenosine. AMP + H2O <=> Adenosine + Orthophosphate (R00183, EC 3.1.3.5). Catalysed by 5'/3'-nucleotidase: B0W48_11915; 5'-nucleotidase / UDP-sugar diphosphatase: ushA, B0W48_13185.
4) Adenosine => Inosine. Adenosine + H2O <=> Inosine + Ammonia (R01560, EC 3.5.4.4). Catalysed by adenosine deaminase: B0W48_08795; purine-nucleoside/S-methyl-5'-thioadenosine phosphorylase / adenosine deaminase: B0W48_12870.
5) Inosine <=> Hypoxanthine. Inosine + Orthophosphate <=> Hypoxanthine + alpha-D-Ribose 1-phosphate (R01863, EC 2.4.2.1). Catalysed by purine-nucleoside phosphorylase: B0W48_02170; purine-nucleoside/S-methyl-5'-thioadenosine phosphorylase / adenosine deaminase: B0W48_12870; purine/pyrimidine-nucleoside phosphorylase: B0W48_11835.
6) Hypoxanthine => Xanthine. Reaction R01768 or R01769.
7) Xanthine => Urate. Reaction R02103 or R02107.

Guanine ribonucleotide degradation, GMP => Urate (module M00959, partly present)
1) GMP => Guanosine. GMP + H2O <=> Guanosine + Orthophosphate (R01227, EC 3.1.3.5). Catalysed by 5'/3'-nucleotidase: B0W48_11915; 5'-nucleotidase / UDP-sugar diphosphatase: ushA, B0W48_13185.
2) Guanosine <=> Guanine. Guanosine + Orthophosphate <=> Guanine + alpha-D-Ribose 1-phosphate (R02147, EC 2.4.2.1). Catalysed by purine-nucleoside phosphorylase: B0W48_02170; purine-nucleoside/S-methyl-5'-thioadenosine phosphorylase / adenosine deaminase: B0W48_12870; purine/pyrimidine-nucleoside phosphorylase: B0W48_11835.
3) Guanine => Xanthine. Reaction R01676.
4) Xanthine => Urate. Reaction R02103 or R02107.

Further reactions
  AMP => Adenine. AMP + H2O <=> Adenine + D-Ribose 5-phosphate (R00182, EC 3.2.2.4). Catalysed by pyrimidine/purine-5'-nucleotide nucleosidase: B0W48_01175.
  Adenine <=> AMP. AMP + Diphosphate <=> Adenine + 5-Phospho-alpha-D-ribose 1-diphosphate (R00190, EC 2.4.2.7). Catalysed by adenine phosphoribosyltransferase: B0W48_15330.
  dGTP => Deoxyguanosine. dGTP + H2O <=> Deoxyguanosine + Triphosphate (R01856, EC 3.1.5.1). Catalysed by dGTPase: B0W48_02305, B0W48_17910.
  dGMP => Deoxyguanosine. dGMP + H2O <=> Deoxyguanosine + Orthophosphate (R01968, EC 3.1.3.5). Catalysed by 5'/3'-nucleotidase: B0W48_11915; 5'-nucleotidase / UDP-sugar diphosphatase: ushA, B0W48_13185.
  Deoxyguanosine <=> Guanine. Deoxyguanosine + Orthophosphate <=> Guanine + 2-Deoxy-D-ribose 1-phosphate (R01969, EC 2.4.2.1). Catalysed by purine-nucleoside phosphorylase: B0W48_02170.
  dGMP <=> dGDP. ATP + dGMP <=> ADP + dGDP (R02090, EC 2.7.4.8). Catalysed by guanylate kinase: B0W48_06775.
  CMP => Cytosine. CMP + H2O <=> Cytosine + D-Ribose 5-phosphate (R00510, EC 3.2.2.10). Catalysed by pyrimidine/purine-5'-nucleotide nucleosidase: B0W48_01175.
  Uracil => UMP. UMP + Diphosphate <=> Uracil + 5-Phospho-alpha-D-ribose 1-diphosphate (R00966, EC 2.4.2.9). Catalysed by uracil phosphoribosyltransferase: B0W48_00590.
  UMP => Uridine. UMP + H2O <=> Uridine + Orthophosphate (R00963, EC 3.1.3.5). Catalysed by 5'/3'-nucleotidase: B0W48_11915; 5'-nucleotidase / UDP-sugar diphosphatase: ushA, B0W48_13185.
  Uridine => UMP. ATP + Uridine <=> ADP + UMP (R00964, EC 2.7.1.48). Catalysed by uridine kinase: B0W48_02160.
  UMP => Uracil. UMP + H2O <=> Uracil + D-Ribose 5-phosphate (R12955, EC 3.2.2.10). Catalysed by pyrimidine/purine-5'-nucleotide nucleosidase: B0W48_01175.
  Uridine => UMP. GTP + Uridine <=> GDP + UMP (R00968, EC 2.7.1.48). Catalysed by uridine kinase: B0W48_02160.
  Uridine <=> Uracil. Uridine + Orthophosphate <=> Uracil + alpha-D-Ribose 1-phosphate (R01876, EC 2.4.2.2, 2.4.2.3). Catalysed by uridine phosphorylase: B0W48_00275; purine/pyrimidine-nucleoside phosphorylase: B0W48_11835.
  CMP => Cytidine. CMP + H2O <=> Cytidine + Orthophosphate (R00511, EC 3.1.3.5). Catalysed by 5'/3'-nucleotidase: B0W48_11915; 5'-nucleotidase / UDP-sugar diphosphatase: ushA, B0W48_13185.
  Cytidine => CMP. ATP + Cytidine <=> ADP + CMP (R00513, EC 2.7.1.48). Catalysed by uridine kinase: B0W48_02160.
  CMP <=> CDP. ATP + CMP <=> ADP + CDP (R00512, EC 2.7.4.25). Catalysed by CMP/dCMP kinase: B0W48_17000.
  Cytidine => CMP. GTP + Cytidine <=> GDP + CMP (R00517, EC 2.7.1.48). Catalysed by uridine kinase: B0W48_02160.
  Cytidine => Uridine. Cytidine + H2O <=> Uridine + Ammonia (R01878, EC 3.5.4.5). Catalysed by cytidine deaminase: B0W48_00270.
  Cytidine <=> Cytosine. Cytidine + Orthophosphate <=> Cytosine + alpha-D-Ribose 1-phosphate (R02296, EC 2.4.2.2). Catalysed by purine/pyrimidine-nucleoside phosphorylase: B0W48_11835.
  dUMP => dUDP. ATP + dUMP <=> ADP + dUDP (R02098, EC 2.7.4.9). Catalysed by dTMP kinase: B0W48_18665.
  dUMP => Deoxyuridine. dUMP + H2O <=> Deoxyuridine + Orthophosphate (R02102, EC 3.1.3.5). Catalysed by 5'/3'-nucleotidase: B0W48_11915; 5'-nucleotidase / UDP-sugar diphosphatase: ushA, B0W48_13185.
  Deoxyuridine => dUMP. ATP + Deoxyuridine <=> ADP + dUMP (R02099, EC 2.7.1.21). Catalysed by thymidine kinase: B0W48_00135.
  dCMP => Deoxycytidine. dCMP + H2O <=> Deoxycytidine + Orthophosphate (R01664, EC 3.1.3.5). Catalysed by 5'/3'-nucleotidase: B0W48_11915; 5'-nucleotidase / UDP-sugar diphosphatase: ushA, B0W48_13185.
  dCMP <=> dCDP. ATP + dCMP <=> ADP + dCDP (R01665, EC 2.7.4.25). Catalysed by CMP/dCMP kinase: B0W48_17000.
  Deoxycytidine => Deoxyuridine. Deoxycytidine + H2O <=> Deoxyuridine + Ammonia (R02485, EC 3.5.4.5). Catalysed by cytidine deaminase: B0W48_00270.
  dCTP => dUTP. dCTP + H2O <=> dUTP + Ammonia (R02325, EC 3.5.4.13). Catalysed by dCTP deaminase: B0W48_17680.
  dTMP => Thymidine. dTMP + H2O <=> Thymidine + Orthophosphate (R01569, EC 3.1.3.5). Catalysed by 5'/3'-nucleotidase: B0W48_11915; 5'-nucleotidase / UDP-sugar diphosphatase: ushA, B0W48_13185.
  Thymidine => dTMP. ATP + Thymidine <=> ADP + dTMP (R01567, EC 2.7.1.21). Catalysed by thymidine kinase: B0W48_00135.
  dTMP => Thymine. dTMP + H2O <=> Thymine + 2-Deoxy-D-ribose 1-phosphate (R12956, EC 3.2.2.10). Catalysed by pyrimidine/purine-5'-nucleotide nucleosidase: B0W48_01175.
  Thymidine <=> Thymine. Thymidine + Orthophosphate <=> Thymine + 2-Deoxy-D-ribose 1-phosphate (R01570, EC 2.4.2.2). Catalysed by purine/pyrimidine-nucleoside phosphorylase: B0W48_11835.
  dTTP => dTMP. dTTP + H2O <=> dTMP + Diphosphate (R11323, EC 3.6.1.9). Catalysed by nucleoside triphosphate diphosphatase: B0W48_12160.
  Inosine <=> IMP. ATP + Inosine <=> ADP + IMP (R01131, EC 2.7.1.73). Catalysed by inosine kinase: B0W48_11585.
  Adenosine <=> Adenine. Adenosine + Orthophosphate <=> Adenine + alpha-D-Ribose 1-phosphate (R01561, EC 2.4.2.1). Catalysed by purine-nucleoside phosphorylase: B0W48_02170; purine-nucleoside/S-methyl-5'-thioadenosine phosphorylase / adenosine deaminase: B0W48_12870; purine/pyrimidine-nucleoside phosphorylase: B0W48_11835.
  Xanthosine 5'-phosphate => Xanthosine. Xanthosine 5'-phosphate + H2O <=> Xanthosine + Orthophosphate (R02719, EC 3.1.3.5). Catalysed by 5'/3'-nucleotidase: B0W48_11915; 5'-nucleotidase / UDP-sugar diphosphatase: ushA, B0W48_13185.
  Xanthosine <=> Xanthine. Xanthosine + Orthophosphate <=> Xanthine + alpha-D-Ribose 1-phosphate (R02297, EC 2.4.2.1). Catalysed by purine-nucleoside phosphorylase: B0W48_02170; purine/pyrimidine-nucleoside phosphorylase: B0W48_11835.
  ATP => AMP. ATP + H2O <=> AMP + Diphosphate (R00087, EC 3.6.1.9). Catalysed by nucleoside triphosphate diphosphatase: B0W48_12160.
  GTP => GMP. GTP + H2O <=> GMP + Diphosphate (R00426, EC 3.6.1.9). Catalysed by nucleoside triphosphate diphosphatase: B0W48_12160.
  UTP => UMP. UTP + H2O <=> UMP + Diphosphate (R00662, EC 3.6.1.9). Catalysed by nucleoside triphosphate diphosphatase: B0W48_12160.
  CTP => CMP. CTP + H2O <=> CMP + Diphosphate (R00515, EC 3.6.1.9). Catalysed by nucleoside triphosphate diphosphatase: B0W48_12160.
  Guanosine <=> GMP. ATP + Guanosine <=> ADP + GMP (R01228, EC 2.7.1.73). Catalysed by inosine kinase: B0W48_11585.
  XTP => Xanthosine 5'-phosphate. XTP + H2O <=> Xanthosine 5'-phosphate + Diphosphate (R02720, EC 3.6.1.66). Catalysed by XTP/dITP diphosphohydrolase: B0W48_10810.
  dIDP <=> dITP. ATP + dIDP <=> ADP + dITP (R03530, EC 2.7.4.6). Catalysed by nucleoside-diphosphate kinase: B0W48_02630.
  dITP => 2'-Deoxyinosine 5'-phosphate. dITP + H2O <=> 2'-Deoxyinosine 5'-phosphate + Diphosphate (R03531, EC 3.6.1.66). Catalysed by XTP/dITP diphosphohydrolase: B0W48_10810.
  2'-Deoxyinosine 5'-phosphate => Deoxyinosine. 2'-Deoxyinosine 5'-phosphate + H2O <=> Deoxyinosine + Orthophosphate (R12958, EC 3.1.3.5). Catalysed by 5'/3'-nucleotidase: B0W48_11915; 5'-nucleotidase / UDP-sugar diphosphatase: ushA, B0W48_13185.
  Deoxyinosine <=> Hypoxanthine. Deoxyinosine + Orthophosphate <=> Hypoxanthine + 2-Deoxy-D-ribose 1-phosphate (R02748, EC 2.4.2.1). Catalysed by purine-nucleoside phosphorylase: B0W48_02170.
  XTP => XDP. XTP + H2O <=> XDP + Orthophosphate (R12589, EC 3.6.1.73). Catalysed by inosine/xanthosine triphosphatase: B0W48_05330.
  ITP => IDP. ITP + H2O <=> IDP + Orthophosphate (R00719, EC 3.6.1.73). Catalysed by inosine/xanthosine triphosphatase: B0W48_05330.
  IDP <=> ITP. ATP + IDP <=> ADP + ITP (R00722, EC 2.7.4.6). Catalysed by nucleoside-diphosphate kinase: B0W48_02630.
  dAMP <=> dADP. ATP + dAMP <=> ADP + dADP (R01547, EC 2.7.4.3). Catalysed by adenylate kinase: B0W48_15390.
  dAMP => Deoxyadenosine. dAMP + H2O <=> Deoxyadenosine + Orthophosphate (R02088, EC 3.1.3.5). Catalysed by 5'/3'-nucleotidase: B0W48_11915; 5'-nucleotidase / UDP-sugar diphosphatase: ushA, B0W48_13185.
  Deoxyadenosine => Deoxyinosine. Deoxyadenosine + H2O <=> Deoxyinosine + Ammonia (R02556, EC 3.5.4.4). Catalysed by adenosine deaminase: B0W48_08795.
  Deoxyadenosine <=> Adenine. Deoxyadenosine + Orthophosphate <=> Adenine + 2-Deoxy-D-ribose 1-phosphate (R02557, EC 2.4.2.1). Catalysed by purine-nucleoside phosphorylase: B0W48_02170.

Modules complete in this genome
  Adenine ribonucleotide biosynthesis, IMP => ADP,ATP (M00049)
  Guanine ribonucleotide biosynthesis, IMP => GDP,GTP (M00050)
  Pyrimidine ribonucleotide biosynthesis, UMP => UDP/UTP,CDP/CTP (M00052)
  Deoxyribonucleotide biosynthesis, ADP/GDP/CDP/UDP => dATP/dGTP/dCTP/dUTP (M00053)
